pyridoxal 5'-phosphate salvage II (plants) in an organism or community that the file does not name
Subsystem of L_lactis_NZ9000 (DriesClose/Validation-PaRMMoSaHN), a genome-scale metabolic model of an organism or community that the file does not name. It holds 3 reactions and 1 gene.

reaction | equation | compartment | EC | gene rule | PMID
ATP:pyridoxal 5'-phosphotransferase | ATP + Pyridoxal -> H+ + ADP + Pyridoxal phosphate | cytosol | 2.7.1.35 | KDHFCO_02410 | -
ATP:pyridoxine 5'-phosphotransferase | ATP + Pyridoxol -> H+ + ADP + Pyridoxine phosphate | cytosol | 2.7.1.35 | KDHFCO_02410 | -
ATP:pyridoxal 5'-phosphotransferase | ATP + PM -> H+ + ADP + Pyridoxamine phosphate | cytosol | 2.7.1.35 | KDHFCO_02410 | -